BiGGr 562_17358: Valine, leucine, and isoleucine metabolism
Organism: Escherichia coli (genome 562.17358)
16 reactions and 16 genes.
The model file names no subsystems; reactions are grouped by the subsystem or pathway that their identifiers have in BiGG, VMH, KEGG or MetaCyc, so a group may be only a fragment of its pathway.

- (2R,3S)-3-isopropylmalate(2-) + NAD(1-) → (2S)-2-isopropyl-3-oxosuccinate(2-) + hydron + NADH(2-) in the cytosol. 3-isopropylmalate dehydrogenase (EC 1.1.1.85), encoded by EEFDBINF_00071 or EEFDBINF_02121.
- (2S)-2-isopropyl-3-oxosuccinate(2-) + hydron → 4-methyl-2-oxopentanoate + CO2 in the cytosol. 2-Oxo-4-methyl-3-carboxypentanoate decarboxylation (EC 1.1.1.85), spontaneous (no gene).
- 4-methyl-2-oxopentanoate + L-glutamate(1-) → 2-oxoglutarate(2-) + L-leucine zwitterion in the cytosol. leucine transaminase (irreversible) (EC 2.6.1.42, 2.6.1.6, 2.6.1.67), encoded by EEFDBINF_04531 or EEFDBINF_04954.
- 2-oxoglutarate(2-) + L-isoleucine zwitterion ⇌ (S)-3-methyl-2-oxovalerate + L-glutamate(1-) in the cytosol. isoleucine transaminase (EC 2.6.1.42), encoded by EEFDBINF_04531.
- 2-oxoglutarate(2-) + L-valine zwitterion ⇌ 3-methyl-2-oxobutanoate + L-glutamate(1-) in the cytosol. valine transaminase (EC 2.6.1.42, 2.6.1.6), encoded by EEFDBINF_04531.
- 3-methyl-2-oxobutanoate + acetyl-CoA(4-) + H2O → (2S)-2-isopropylmalate(2-) + coenzyme A(4-) + hydron in the cytosol. 2-isopropylmalate synthase (EC 2.3.3.13), encoded by EEFDBINF_00072.
- 2-isopropylmaleate(2-) + H2O ⇌ (2S)-2-isopropylmalate(2-) in the cytosol. 2-isopropylmalate hydratase (EC 4.2.1.33), encoded by EEFDBINF_00069 and EEFDBINF_00070.
- 2-oxobutanoate + hydron + pyruvate → (S)-2-acetyl-2-hydroxybutanoate + CO2 in the cytosol. 2-aceto-2-hydroxybutanoate synthase (EC 2.2.1.6), encoded by (EEFDBINF_04423 and EEFDBINF_04424) or (EEFDBINF_00074 and EEFDBINF_00075).
- (S)-2-acetyl-2-hydroxybutanoate + hydron + NADPH(4-) ⇌ (2R,3R)-2,3-dihydroxy-3-methylpentanoate + NADP(3-) in the cytosol. ketol-acid reductoisomerase (2-Acetolactate) (EC 1.1.1.86), encoded by EEFDBINF_04535.
- (2R,3R)-2,3-dihydroxy-3-methylpentanoate → (S)-3-methyl-2-oxovalerate + H2O in the cytosol. Dihydroxy-acid dehydratase (2,3-dihydroxy-3-methylpentanoate) (EC 4.2.1.9), encoded by EEFDBINF_04532.
- (R)-2,3-dihydroxy-3-methylbutanoate + NADP(3-) ⇌ (2S)-2-hydroxy-2-methyl-3-oxobutanoate + hydron + NADPH(4-) in the cytosol. ketol-acid reductoisomerase (2,3-dihydroxy-3-methylbutanoate) (EC 1.1.1.383, 1.1.1.86), encoded by EEFDBINF_04535.
- hydron + 2 pyruvate → (2S)-2-hydroxy-2-methyl-3-oxobutanoate + CO2 in the cytosol. acetolactate synthase (EC 2.2.1.6), encoded by (EEFDBINF_00074 and EEFDBINF_00075) or (EEFDBINF_04423 and EEFDBINF_04424).
- 3-methyl-2-oxobutanoate + L-alanine ⇌ pyruvate + L-valine zwitterion in the cytosol. Valine-pyruvate aminotransferase (EC 2.6.1.66), encoded by EEFDBINF_04297.
- (R)-2,3-dihydroxy-3-methylbutanoate → 3-methyl-2-oxobutanoate + H2O in the cytosol. dihydroxy-acid dehydratase (2,3-dihydroxy-3-methylbutanoate) (EC 4.2.1.9), encoded by EEFDBINF_04532.
- (2R,3S)-3-isopropylmalate(2-) ⇌ 2-isopropylmaleate(2-) + H2O in the cytosol. 3-isopropylmalate dehydratase (EC 4.2.1.33), encoded by EEFDBINF_00069 and EEFDBINF_00070.
- L-threonine zwitterion → 2-oxobutanoate + ammonium in the cytosol. L-threonine deaminase (EC 4.3.1.19), encoded by EEFDBINF_04533 or EEFDBINF_03839.